Pathway: Metabolic pathways - Gossypium arboreum (tree cotton) (part 6 of 14)
KEGG pathway gab01100
Organism: Gossypium arboreum (tree cotton) (Eukaryotes > Plants > Eudicots > Mallow family)
Genes are placed on KEGG's reference pathway by orthology. The organism may not use every step.

GABA (gamma-Aminobutyrate) shunt (module M00027, complete in this genome):
Step 3: Succinate semialdehyde <=> Succinate. Succinate semialdehyde + NAD+ + H2O <=> Succinate + NADH + H+ (R00713, EC 1.2.1.24). Catalysed by succinate-semialdehyde dehydrogenase, mitochondrial: 108482900.

Ethylene biosynthesis, methionine => ethylene (module M00368, complete in this genome):
Step 1: L-Methionine <=> S-Adenosyl-L-methionine. Reaction R00177 (108450559, 108453050, 108458097, 108458124, 108469772, 108471143, 108474067, 108476119, 108479327), as in step 1 of module M00034.
Step 2: S-Adenosyl-L-methionine <=> 1-Aminocyclopropane-1-carboxylate. S-Adenosyl-L-methionine <=> 1-Aminocyclopropane-1-carboxylate + 5'-Methylthioadenosine (R00179, EC 4.4.1.14). Catalysed by 1-aminocyclopropane-1-carboxylate synthase: 108451870, 108458537, 108469270, 108472553, 108472862, 108478912, 108482503, 108485771; 1-aminocyclopropane-1-carboxylate synthase 1/2/6: 108450653, 108464961, 108465156, 108469142, 108478985, 108487597.
Step 3: 1-Aminocyclopropane-1-carboxylate <=> Ethylene. 1-Aminocyclopropane-1-carboxylate + Ascorbate + Oxygen <=> Ethylene + Cyanide ion + Dehydroascorbate + CO2 + 2 H2O (R07214, EC 1.14.17.4). Catalysed by aminocyclopropanecarboxylate oxidase: 108452932, 108456403, 108466969, 108467901, 108472809, 108481125, 108482076, 108483351, 108484630, 108489640.

C10-C20 isoprenoid biosynthesis, bacteria (module M00364, complete in this genome):
Step 1: Dimethylallyl diphosphate + Isopentenyl diphosphate <=> Geranyl diphosphate. Dimethylallyl diphosphate + Isopentenyl diphosphate <=> Diphosphate + Geranyl diphosphate (R01658, EC 2.5.1.1). Catalysed by farnesyl diphosphate synthase: 108453830, 108483194; geranylgeranyl diphosphate synthase, type II: 108451062, 108465020, 108466765, 108467309, 108479848, 108482377, 108487366; geranyl diphosphate synthase: 108481922, 108489221.
Step 2: Geranyl diphosphate + Isopentenyl diphosphate <=> trans,trans-Farnesyl diphosphate. Geranyl diphosphate + Isopentenyl diphosphate <=> Diphosphate + trans,trans-Farnesyl diphosphate (R02003, EC 2.5.1.10). Catalysed by farnesyl diphosphate synthase: 108453830, 108483194; geranylgeranyl diphosphate synthase, type II: 108451062, 108465020, 108466765, 108467309, 108479848, 108482377, 108487366.
Step 3: trans,trans-Farnesyl diphosphate + Isopentenyl diphosphate <=> Geranylgeranyl diphosphate. trans,trans-Farnesyl diphosphate + Isopentenyl diphosphate <=> Diphosphate + Geranylgeranyl diphosphate (R02061, EC 2.5.1.29). Catalysed by geranylgeranyl diphosphate synthase, type II: 108451062, 108465020, 108466765, 108467309, 108479848, 108482377, 108487366.

Inositol phosphate metabolism, Ins(1,3,4)P3 => phytate (module M00132, complete in this genome):
Step 1: 1D-myo-Inositol 1,3,4-trisphosphate <=> 1D-myo-Inositol 1,3,4,6-tetrakisphosphate. ATP + 1D-myo-Inositol 1,3,4-trisphosphate <=> ADP + 1D-myo-Inositol 1,3,4,6-tetrakisphosphate (R03429, EC 2.7.1.159). Catalysed by inositol-1,3,4-trisphosphate 5/6-kinase / inositol-tetrakisphosphate 1-kinase: 108453113, 108454385, 108454783, 108463237, 108463901, 108466720, 108475927, 108475928, 108475929; inositol-1,3,4-trisphosphate 5/6-kinase: 108489530.
Step 2: 1D-myo-Inositol 1,3,4,6-tetrakisphosphate <=> 1D-myo-Inositol 1,3,4,5,6-pentakisphosphate. ATP + 1D-myo-Inositol 1,3,4,6-tetrakisphosphate <=> ADP + 1D-myo-Inositol 1,3,4,5,6-pentakisphosphate (R03478, EC 2.7.1.140). Catalysed by inositol-polyphosphate multikinase: 108456443, 108459957, 108476510.
Step 3: 1D-myo-Inositol 1,3,4,5,6-pentakisphosphate <=> Phytic acid. Phytic acid + ADP <=> 1D-myo-Inositol 1,3,4,5,6-pentakisphosphate + ATP (R05202, EC 2.7.1.158). Catalysed by inositol-pentakisphosphate 2-kinase: 108457227, 108458232.

Flavonoid biosynthesis, naringenin => pelargonidin (module M00138, complete in this genome):
Step 1: Naringenin <=> Dihydrokaempferol. Naringenin + 2-Oxoglutarate + Oxygen <=> Dihydrokaempferol + Succinate + CO2 (R02444, EC 1.14.11.9). Catalysed by naringenin 3-dioxygenase: 108474291, 108479753.
Step 2: Dihydrokaempferol <=> cis-3,4-Leucopelargonidin. cis-3,4-Leucopelargonidin + NADP+ <=> Dihydrokaempferol + NADPH + H+ (R03123, EC 1.1.1.219). Catalysed by bifunctional dihydroflavonol 4-reductase/flavanone 4-reductase: 108454128, 108480324.
Step 3: cis-3,4-Leucopelargonidin <=> Pelargonidin. cis-3,4-Leucopelargonidin + 2-Oxoglutarate + Oxygen <=> Pelargonidin + Succinate + CO2 + 2 H2O (R04276, EC 1.14.20.4). Catalysed by anthocyanidin synthase: 108461632, 108470207.

Proline biosynthesis, glutamate => proline (module M00015, complete in this genome):
Step 1: L-Glutamate <=> L-Glutamyl 5-phosphate. ATP + L-Glutamate <=> ADP + L-Glutamyl 5-phosphate (R00239, EC 2.7.2.11). Catalysed by delta-1-pyrroline-5-carboxylate synthetase: 108460513, 108463517, 108464374, 108472424.
Step 2: L-Glutamyl 5-phosphate <=> L-Glutamate 5-semialdehyde. L-Glutamate 5-semialdehyde + Orthophosphate + NADP+ <=> L-Glutamyl 5-phosphate + NADPH + H+ (R03313, EC 1.2.1.41). Catalysed by delta-1-pyrroline-5-carboxylate synthetase: 108460513, 108463517, 108464374, 108472424.
Step 3: L-Glutamate 5-semialdehyde <=> (S)-1-Pyrroline-5-carboxylate. L-Glutamate 5-semialdehyde <=> (S)-1-Pyrroline-5-carboxylate + H2O (R03314). Non-enzymatic.
Step 4: (S)-1-Pyrroline-5-carboxylate <=> L-Proline. Reaction R01251 (108454496), as in step 3 of module M00972.

Acylglycerol degradation (module M00098, complete in this genome):
Step 1: Triacylglycerol <=> 1,2-Diacyl-sn-glycerol. Triacylglycerol + H2O <=> 1,2-Diacyl-sn-glycerol + Fatty acid (R02250, EC 3.1.1.3). Catalysed by TAG lipase / steryl ester hydrolase / phospholipase A2 / LPA acyltransferase: 108464131.
Step 2: 1,2-Diacyl-sn-glycerol <=> 1-Acylglycerol. 1,2-Diacyl-sn-glycerol + H2O <=> 1-Acylglycerol + Fatty acid (R02687, EC 3.1.1.3). Catalysed by TAG lipase / steryl ester hydrolase / phospholipase A2 / LPA acyltransferase: 108464131.
Step 3: 1-Acylglycerol <=> Glycerol. 1-Acylglycerol + H2O <=> Glycerol + Fatty acid (R01351, EC 3.1.1.23). Catalysed by acylglycerol lipase: 108455751, 108457252, 108466984, 108469261, 108474265, 108478123, 108481110, 108481727, 108484732.

Betaine biosynthesis, choline => betaine (module M00555, complete in this genome):
Step 1: Choline <=> Betaine aldehyde. Choline + Oxygen + 2 Reduced ferredoxin + 2 H+ <=> Betaine aldehyde + 2 H2O + 2 Oxidized ferredoxin (R07409, EC 1.14.15.7). Catalysed by choline monooxygenase: 108457846.
Step 2: Betaine aldehyde <=> Betaine. Betaine aldehyde + NAD+ + H2O <=> Betaine + NADH + 2 H+ (R02565, EC 1.2.1.8). Catalysed by betaine-aldehyde dehydrogenase: 108477620, 108486565; aldehyde dehydrogenase family 7 member A1: 108473666. Alternatively: Betaine aldehyde + NADP+ + H2O <=> Betaine + NADPH + 2 H+ (R02566, EC 1.2.1.8). Catalysed by betaine-aldehyde dehydrogenase: 108477620, 108486565; aldehyde dehydrogenase family 7 member A1: 108473666.

Assimilatory nitrate reduction, nitrate => ammonia (module M00531, complete in this genome):
Step 1: Nitrate <=> Nitrite. Nitrite + NAD+ + H2O <=> Nitrate + NADH + H+ (R00794, EC 1.7.1.1, 1.7.1.2). Catalysed by nitrate reductase (NAD(P)H): 108458123, 108460813, 108469468. Alternatively: Nitrite + NADP+ + H2O <=> Nitrate + NADPH + H+ (R00796, EC 1.7.1.2, 1.7.1.3). Catalysed by nitrate reductase (NAD(P)H): 108458123, 108460813, 108469468.
Step 2: Nitrite <=> Ammonia. Ammonia + 2 H2O + 6 Oxidized ferredoxin <=> Nitrite + 6 Reduced ferredoxin + 6 H+ (R00790, EC 1.7.7.1). Catalysed by ferredoxin-nitrite reductase: 108464459.

Pectin degradation (module M00081, complete in this genome):
Step 1: Pectin <=> Pectate. Pectin + n H2O <=> n Methanol + Pectate (R02362, EC 3.1.1.11). Catalysed by pectinesterase: 108451007, 108451444, 108452700, 108454072, 108455247, 108455248, 108455249, 108455250, 108455251, 108455253, 108455254, 108455703, 108458151, 108458180, 108458283, 108459473, 108462188, 108463122, 108465558, 108465916, 108466630, 108467469, 108468242, 108468630, 108468679, 108471455, 108472117, 108472370, 108472613, 108472681, 108472831, 108472948, 108474040, 108474906, 108474908, 108474909, 108474911, 108474935, 108474954, 108476487, 108477058, 108477506, 108477511, 108477702, 108477703, 108478443, 108478621, 108478949, 108480443, 108481225, 108481226, 108481372, 108481599, 108481862, 108481863, 108482538, 108484127, 108485801, 108485937, 108487874, 108488172, 108488173, 108488833.
Step 2: Pectate <=> Digalacturonate. Pectate + H2O <=> Digalacturonate + Pectate (R02360, EC 3.2.1.15). Catalysed by polygalacturonase: 108455158, 108455163, 108456002, 108456094, 108459561, 108459660, 108462369, 108463513, 108463516, 108463522, 108463539, 108463602, 108468433, 108471912, 108477496, 108484850, 108488326, 108488329, 108488725.
Step 3: Digalacturonate <=> D-Galacturonate. Digalacturonate + H2O <=> 2 D-Galacturonate (R07413, EC 3.2.1.67). Catalysed by galacturan 1,4-alpha-galacturonidase: 108451058, 108451120, 108452405, 108452665, 108452693, 108452708, 108452710, 108452820, 108455076, 108455077, 108455144, 108462609, 108463671, 108465218, 108465414, 108466062, 108466178, 108466243, 108466863, 108471630, 108473202, 108473940, 108474157, 108474922, 108477666, 108479467, 108481373, 108481671, 108487871, 108488372, 108488530, 108488807, 108488829.

Phosphatidylethanolamine (PE) biosynthesis, ethanolamine => PE (module M00092, complete in this genome):
Step 1: Ethanolamine <=> Ethanolamine phosphate. ATP + Ethanolamine <=> ADP + Ethanolamine phosphate (R01468, EC 2.7.1.82). Catalysed by ethanolamine kinase: 108453228, 108468123, 108485739; choline/ethanolamine kinase: 108450655, 108451919, 108464150, 108484307.
Step 2: Ethanolamine phosphate <=> CDP-ethanolamine. CTP + Ethanolamine phosphate <=> Diphosphate + CDP-ethanolamine (R02038, EC 2.7.7.14). Catalysed by ethanolamine-phosphate cytidylyltransferase: 108456383, 108464174, 108475131.
Step 3: CDP-ethanolamine <=> Phosphatidylethanolamine. CDP-ethanolamine + 1,2-Diacyl-sn-glycerol <=> CMP + Phosphatidylethanolamine (R02057, EC 2.7.8.1). Catalysed by ethanolaminephosphotransferase: 108459440, 108463031, 108480178, 108487240, 128290406.

Arginine biosynthesis, ornithine => arginine (module M00844, complete in this genome):
Step 1: Carbamoyl phosphate + L-Ornithine <=> L-Citrulline. Carbamoyl phosphate + L-Ornithine <=> Orthophosphate + L-Citrulline (R01398, EC 2.1.3.3). Catalysed by ornithine carbamoyltransferase: 108486405.
Step 2: L-Citrulline + L-Aspartate <=> N-(L-Arginino)succinate. ATP + L-Citrulline + L-Aspartate <=> AMP + Diphosphate + N-(L-Arginino)succinate (R01954, EC 6.3.4.5). Catalysed by argininosuccinate synthase: 108459550.
Step 3: N-(L-Arginino)succinate <=> L-Arginine + Fumarate. N-(L-Arginino)succinate <=> Fumarate + L-Arginine (R01086, EC 4.3.2.1). Catalysed by argininosuccinate lyase: 108480122.

UDP-Xyl/L-Ara biosynthesis, UDP-Glc => UDP-Xyl => UDP-L-Ala (module M00997, complete in this genome):
Step 1: UDP-glucose <=> UDP-glucuronate. UDP-glucose + H2O + 2 NAD+ <=> UDP-glucuronate + 2 NADH + 2 H+ (R00286, EC 1.1.1.22). Catalysed by UDPglucose 6-dehydrogenase: 108461820, 108473554, 108479563, 108479786, 108483727, 108487526.
Step 2: UDP-glucuronate <=> UDP-D-xylose. UDP-glucuronate <=> UDP-D-xylose + CO2 (R01384, EC 4.1.1.35). Catalysed by UDP-glucuronate decarboxylase: 108453501, 108459540, 108460493, 108460794, 108464561, 108467220, 108473777, 108479508, 108482264, 108483525; UDP-apiose/xylose synthase: 108450357.
Step 3: UDP-D-xylose <=> UDP-L-arabinose. UDP-L-arabinose <=> UDP-D-xylose (R01473, EC 5.1.3.5). Catalysed by UDP-arabinose 4-epimerase: 108483988, 108484698, 108486166, 108488439.

Sulfoquinovosyldiacylglycerol (SQDG) biosynthesis, glucose-1P => SQDG (module M01048, complete in this genome):
Step 1: D-Glucose 1-phosphate <=> UDP-glucose. Reaction R00289 (108466015, 108469784, 108474100, 108474443, 108462975, 108467534, 108460784), as in step 1 of module M00854.
Step 2: UDP-glucose <=> UDP-6-sulfoquinovose. UDP-glucose + Sulfite <=> UDP-6-sulfoquinovose + H2O (R05775, EC 3.13.1.1). Catalysed by UDP-sulfoquinovose synthase: 108451604.
Step 3: UDP-6-sulfoquinovose + 1,2-Diacyl-sn-glycerol <=> Sulfoquinovosyldiacylglycerol. UDP-6-sulfoquinovose + 1,2-Diacyl-sn-glycerol <=> Sulfoquinovosyldiacylglycerol + UDP (R06867). Catalysed by sulfoquinovosyltransferase: 108462790.

UDP-L-Rha biosynthesis, UDP-Glc => UDP-L-Rha (module M01021, complete in this genome):
Step 1: UDP-glucose <=> UDP-4-dehydro-6-deoxy-D-glucose. UDP-glucose <=> UDP-4-dehydro-6-deoxy-D-glucose + H2O (R00293, EC 4.2.1.76). Catalysed by UDP-glucose 4,6-dehydratase: 108451755, 108469861, 108481182, 108483117, 108483314, 108483512.
Step 2: UDP-4-dehydro-6-deoxy-D-glucose <=> UDP-4-keto-rhamnose (R08704, EC 1.1.1.-, 5.1.3.-). Catalysed by 3,5-epimerase/4-reductase: 108483598.
Step 3: UDP-4-keto-rhamnose <=> UDP-L-rhamnose. UDP-4-keto-rhamnose + NADPH + H+ <=> UDP-L-rhamnose + NADP+ (R08705, EC 1.1.1.-). Catalysed by 3,5-epimerase/4-reductase: 108483598.

UDP-GlcA biosynthesis, myo-inositol => GlcA => UDP-GlcA (module M00994, complete in this genome):
Step 1: myo-Inositol <=> D-Glucuronate. myo-Inositol + Oxygen <=> D-Glucuronate + H2O (R01184, EC 1.13.99.1). Catalysed by inositol oxygenase: 108450760, 108477720, 108482160, 108485480, 108487319.
Step 2: D-Glucuronate <=> D-Glucuronate 1-phosphate. ATP + D-Glucuronate <=> ADP + D-Glucuronate 1-phosphate (R01476, EC 2.7.1.43). Catalysed by glucuronokinase: 108454400.
Step 3: D-Glucuronate 1-phosphate <=> UDP-glucuronate. UTP + D-Glucuronate 1-phosphate <=> Diphosphate + UDP-glucuronate (R01381, EC 2.7.7.64). Catalysed by UDP-sugar pyrophosphorylase: 108462975, 108467534.

Assimilatory sulfate reduction, plants, sulfate => H2S (module M00987, complete in this genome):
Step 1: Sulfate <=> Adenylyl sulfate. ATP + Sulfate <=> Diphosphate + Adenylyl sulfate (R00529, EC 2.7.7.4). Catalysed by 3'-phosphoadenosine 5'-phosphosulfate synthase: 108474573, 108486607, 108489957.
Step 2: Adenylyl sulfate <=> Sulfite. AMP + Sulfite + Glutathione disulfide <=> Adenylyl sulfate + 2 Glutathione (R05717, EC 1.8.4.9). Catalysed by adenylyl-sulfate reductase (glutathione): 108452964, 108486674.
Step 3: Sulfite <=> Hydrogen sulfide. Hydrogen sulfide + 6 Oxidized ferredoxin + 3 H2O <=> Sulfite + 6 Reduced ferredoxin + 6 H+ (R00859, EC 1.8.7.1). Catalysed by sulfite reductase (ferredoxin): 108450396, 108453588.

Cysteine biosynthesis, serine => cysteine (module M00021, complete in this genome):
Step 1: L-Serine <=> O-Acetyl-L-serine. L-Serine + Acetyl-CoA <=> O-Acetyl-L-serine + CoA (R00586, EC 2.3.1.30). Catalysed by serine O-acetyltransferase: 108461842, 108463761, 108483085, 108483295.
Step 2: O-Acetyl-L-serine + Hydrogen sulfide <=> L-Cysteine. O-Acetyl-L-serine + Hydrogen sulfide <=> L-Cysteine + Acetate (R00897, EC 2.5.1.47). Catalysed by cysteine synthase: 108453999, 108456754, 108461273, 108463981, 108464016, 108470187, 108489559; L-3-cyanoalanine synthase/ cysteine synthase: 108473707, 108473708.

Polyamine biosynthesis, arginine => ornithine => putrescine (module M00134, complete in this genome):
Step 1: L-Arginine <=> L-Ornithine. L-Arginine + H2O <=> L-Ornithine + Urea (R00551, EC 3.5.3.1). Catalysed by arginase: 108476585.
Step 2: L-Ornithine <=> Putrescine. L-Ornithine <=> Putrescine + CO2 (R00670, EC 4.1.1.17). Catalysed by ornithine decarboxylase: 108472403, 108472568.

Glutathione biosynthesis, glutamate => glutathione (module M00118, complete in this genome):
Step 1: L-Glutamate <=> gamma-L-Glutamyl-L-cysteine. ATP + L-Glutamate + L-Cysteine <=> ADP + Orthophosphate + gamma-L-Glutamyl-L-cysteine (R00894, EC 6.3.2.2). Catalysed by glutamate---cysteine ligase: 108457276.
Step 2: gamma-L-Glutamyl-L-cysteine <=> Glutathione. ATP + gamma-L-Glutamyl-L-cysteine + Glycine <=> ADP + Orthophosphate + Glutathione (R00497, EC 6.3.2.3). Catalysed by glutathione synthase: 108470560.

Sphingosine degradation (module M00100, complete in this genome):
Step 1: Sphingosine <=> Sphingosine 1-phosphate. Sphingosine + ATP <=> Sphingosine 1-phosphate + ADP (R01926, EC 2.7.1.91). Catalysed by sphingosine kinase: 108452020, 108487105.
Step 2: Sphingosine 1-phosphate <=> Ethanolamine phosphate. Sphingosine 1-phosphate <=> Ethanolamine phosphate + Hexadecenal (R06516, EC 4.1.2.27). Catalysed by sphinganine-1-phosphate aldolase: 108461878.

Flavanone biosynthesis, p-coumaroyl-CoA => liquiritigenin (module M00940, complete in this genome):
Step 1: p-Coumaroyl-CoA <=> Isoliquiritigenin. p-Coumaroyl-CoA + 3 Malonyl-CoA + NADPH + H+ <=> Isoliquiritigenin + 4 CoA + 3 CO2 + NADP+ + H2O (R06568, EC 2.3.1.170). Catalysed by chalcone synthase: 108453147, 108454524, 108465827, 108476011, 108481961, 108489252, 108489255; chalcone reductase: 108460293.
Step 2: Isoliquiritigenin <=> Liquiritigenin (R06556, EC 5.5.1.6). Catalysed by chalcone isomerase: 108457753, 108461376.

Plastoquinone biosynthesis, homogentisate + solanesyl-PP => plastoquinol (module M00933, complete in this genome):
Step 1: Homogentisate + all-trans-Nonaprenyl diphosphate <=> 2-Methyl-6-solanyl-1,4-benzoquinol. Homogentisate + all-trans-Nonaprenyl diphosphate <=> 2-Methyl-6-solanyl-1,4-benzoquinol + Diphosphate + CO2 (R08782, EC 2.5.1.117). Catalysed by homogentisate solanesyltransferase: 108454348.
Step 2: 2-Methyl-6-solanyl-1,4-benzoquinol <=> Plastoquinol-9. S-Adenosyl-L-methionine + 2-Methyl-6-solanyl-1,4-benzoquinol <=> S-Adenosyl-L-homocysteine + Plastoquinol-9 (R10709, EC 2.1.1.295). Catalysed by MPBQ/MSBQ methyltransferase: 108470117, 108474174, 108475431, 108484494.

UDP-L-Ara biosynthesis, L-Ala => UDP-L-Ala (module M00998, complete in this genome):
Step 1: L-Arabinose <=> beta-L-Arabinose 1-phosphate. ATP + L-Arabinose <=> ADP + beta-L-Arabinose 1-phosphate (R01754, EC 2.7.1.46). Catalysed by L-arabinokinase: 108486243.
Step 2: beta-L-Arabinose 1-phosphate <=> UDP-L-arabinose. UTP + beta-L-Arabinose 1-phosphate <=> Diphosphate + UDP-L-arabinose (R03077, EC 2.7.7.64). Catalysed by UDP-sugar pyrophosphorylase: 108462975, 108467534.

GDP-L-Fuc biosynthesis, GDP-Man => GDP-L-Fuc (module M01016, complete in this genome):
Step 1: GDP-mannose <=> GDP-4-dehydro-6-deoxy-D-mannose. GDP-mannose <=> GDP-4-dehydro-6-deoxy-D-mannose + H2O (R00888, EC 4.2.1.47). Catalysed by GDPmannose 4,6-dehydratase: 108474160, 108479881.
Step 2: GDP-4-dehydro-6-deoxy-D-mannose <=> GDP-L-fucose. GDP-L-fucose + NADP+ <=> GDP-4-dehydro-6-deoxy-D-mannose + NADPH + H+ (R05692, EC 1.1.1.271). Catalysed by GDP-L-fucose synthase: 108460831.

GDP-L-Fuc biosynthesis, L-Fuc => GDP-L-Fuc (module M01001, complete in this genome):
Step 1: L-Fucose <=> L-Fucose 1-phosphate. ATP + L-Fucose <=> ADP + L-Fucose 1-phosphate (R03161, EC 2.7.1.52). Catalysed by fucokinase / fucose-1-phosphate guanylyltransferase: 108479543.
Step 2: L-Fucose 1-phosphate <=> GDP-L-fucose. GTP + L-Fucose 1-phosphate <=> Diphosphate + GDP-L-fucose (R01951, EC 2.7.7.30). Catalysed by fucokinase / fucose-1-phosphate guanylyltransferase: 108479543.

Cholesterol biosynthesis, FPP => cholesterol (module M00101, partly present):
Step 1: trans,trans-Farnesyl diphosphate <=> Presqualene diphosphate. 2 trans,trans-Farnesyl diphosphate <=> Diphosphate + Presqualene diphosphate (R00702, EC 2.5.1.21). Catalysed by farnesyl-diphosphate farnesyltransferase: 108476174, 108480508.
Step 2: Presqualene diphosphate <=> Squalene. Presqualene diphosphate + NADPH + H+ <=> Diphosphate + Squalene + NADP+ (R02872, EC 2.5.1.21). Catalysed by farnesyl-diphosphate farnesyltransferase: 108476174, 108480508.
Step 3: Squalene <=> (S)-2,3-Epoxysqualene. Squalene + Oxygen + [Reduced NADPH---hemoprotein reductase] <=> (S)-2,3-Epoxysqualene + [Oxidized NADPH---hemoprotein reductase] + H2O (R02874, EC 1.14.14.17). Catalysed by squalene monooxygenase: 108450247, 108457979, 108458975, 108459422, 108459602, 108460811, 108460812, 108469738, 108474966, 108480717, 108486331.
Step 4: (S)-2,3-Epoxysqualene <=> Lanosterol. Reaction R03199. No gene is listed for this step.
Step 5: Lanosterol <=> 4,4-Dimethyl-5alpha-cholesta-8,14,24-trien-3beta-ol. Lanosterol + 3 [Reduced NADPH---hemoprotein reductase] + 3 Oxygen <=> 4,4-Dimethyl-5alpha-cholesta-8,14,24-trien-3beta-ol + Formate + 3 [Oxidized NADPH---hemoprotein reductase] + 4 H2O (R05640, EC 1.14.14.154). Catalysed by sterol 14alpha-demethylase: 108476525, 108479419.
Step 6: 4,4-Dimethyl-5alpha-cholesta-8,14,24-trien-3beta-ol <=> 14-Demethyllanosterol. 14-Demethyllanosterol + NADP+ <=> 4,4-Dimethyl-5alpha-cholesta-8,14,24-trien-3beta-ol + NADPH + H+ (R05639, EC 1.3.1.70). Catalysed by Delta14-sterol reductase: 108463838.
Step 7: 14-Demethyllanosterol <=> 4alpha-Methylzymosterol-4-carboxylate. Reaction R07509. No gene is listed for this step.
Step 8: 4alpha-Methylzymosterol-4-carboxylate <=> 3-Keto-4-methylzymosterol. Reaction R07494. No gene is listed for this step.
Step 9: 3-Keto-4-methylzymosterol <=> 4alpha-Methylzymosterol. Reaction R07495. No gene is listed for this step.
Step 10: 4alpha-Methylzymosterol <=> 4alpha-Carboxy-5alpha-cholesta-8,24-dien-3beta-ol. Reaction R12403. No gene is listed for this step.
Step 11: 4alpha-Carboxy-5alpha-cholesta-8,24-dien-3beta-ol <=> Zymosterone. Reaction R12404. No gene is listed for this step.
Step 12: Zymosterone <=> Zymosterol. Reaction R12405. No gene is listed for this step.
Step 13: Zymosterol <=> 5alpha-Cholest-8-en-3beta-ol. Zymosterol + NADPH + H+ <=> 5alpha-Cholest-8-en-3beta-ol + NADP+ (R07498, EC 1.3.1.72). Catalysed by Delta24-sterol reductase: 108463919, 108475236.
Step 14: 5alpha-Cholest-8-en-3beta-ol <=> Lathosterol. Lathosterol <=> 5alpha-Cholest-8-en-3beta-ol (R03353, EC 5.3.3.5). Catalysed by cholestenol Delta-isomerase: 108455726.
Step 15: Lathosterol <=> 7-Dehydrocholesterol. Lathosterol + 2 Ferrocytochrome b5 + Oxygen + 2 H+ <=> 7-Dehydrocholesterol + 2 Ferricytochrome b5 + 2 H2O (R07215, EC 1.14.19.20). Catalysed by Delta7-sterol 5-desaturase: 108489860.
Step 16: 7-Dehydrocholesterol <=> Cholesterol. Cholesterol + NAD+ <=> 7-Dehydrocholesterol + NADH + H+ (R01451, EC 1.3.1.21). Catalysed by 7-dehydrocholesterol reductase: 108489075. Alternatively: Cholesterol + NADP+ <=> 7-Dehydrocholesterol + NADPH + H+ (R01456, EC 1.3.1.21). Catalysed by 7-dehydrocholesterol reductase: 108489075.

GPI-anchor biosynthesis, core oligosaccharide (module M00065, partly present):
Step 1: 1-Phosphatidyl-D-myo-inositol <=> (GlcNAc)1 (Ino-P)1. UDP-N-acetyl-D-glucosamine + 1-Phosphatidyl-D-myo-inositol <=> UDP + G00143 (R05916, EC 2.4.1.198). Catalysed by phosphatidylinositol N-acetylglucosaminyltransferase subunit A: 108482955; phosphatidylinositol N-acetylglucosaminyltransferase subunit H: 108452082; phosphatidylinositol N-acetylglucosaminyltransferase subunit C: 108457388; phosphatidylinositol N-acetylglucosaminyltransferase subunit Q: 108454382; phosphatidylinositol N-acetylglucosaminyltransferase subunit P: 108469614; dolichol phosphate-mannose biosynthesis regulatory protein: 108469032.
Step 2: (GlcNAc)1 (Ino-P)1 <=> (GlcN)1 (Ino-P)1. G00143 + H2O <=> G00144 + Acetate (R05917, EC 3.5.1.89). Catalysed by N-acetylglucosaminylphosphatidylinositol deacetylase: 108457889.
Step 3: (GlcN)1 (Ino-P)1 <=> (GlcN)1 (Ino(acyl)-P)1. Reaction R05918. No gene is listed for this step.
Step 4: (GlcN)1 (Ino(acyl)-P)1 <=> (GlcN)1 (Ino(acyl)-P)1 (Man)1. Dolichyl phosphate D-mannose + G00145 <=> Dolichyl phosphate + G00146 (R05919, EC 2.4.1.-). Catalysed by GPI mannosyltransferase 1 subunit M: 108472578; GPI mannosyltransferase 1 subunit X: 108476528.
Step 5: (GlcN)1 (Ino(acyl)-P)1 (Man)1 <=> (GlcN)1 (Ino(acyl)-P)1 (Man)2. G00146 + Dolichyl phosphate D-mannose <=> G13128 + Dolichyl phosphate (R12350, EC 2.4.1.-). Catalysed by GPI mannosyltransferase 2: 108489718.
Step 6: (GlcN)1 (Ino(acyl)-P)1 (Man)2 <=> (GlcN)1 (Ino(acyl)-P)1 (Man)2 (EtN)1 (P)1. G13128 + Phosphatidylethanolamine <=> G00148 + 1,2-Diacyl-sn-glycerol (R12351, EC 2.7.-.-). Catalysed by GPI ethanolamine phosphate transferase 1: 108458427.
Step 7: (GlcN)1 (Ino(acyl)-P)1 (Man)2 (EtN)1 (P)1 <=> (GlcN)1 (Ino(acyl)-P)1 (Man)3 (EtN)1 (P)1. Dolichyl phosphate D-mannose + G00148 <=> Dolichyl phosphate + G00149 (R05922, EC 2.4.1.-). Catalysed by GPI mannosyltransferase 3: 108466053.
Step 8: (GlcN)1 (Ino(acyl)-P)1 (Man)3 (EtN)1 (P)1 <=> (GlcN)1 (Ino(acyl)-P)1 (Man)3 (EtN)2 (P)2. Phosphatidylethanolamine + G00149 <=> 1,2-Diacyl-sn-glycerol + G13044 (R08107, EC 2.7.-.-). Catalysed by GPI ethanolamine phosphate transferase 2/3 subunit F: 108450759; GPI ethanolamine phosphate transferase 3 subunit O: 108470902.
Step 9: (GlcN)1 (Ino(acyl)-P)1 (Man)3 (EtN)2 (P)2 <=> (GlcN)1 (Ino(acyl)-P)1 (Man)3 (EtN)3 (P)3. Phosphatidylethanolamine + G13044 <=> 1,2-Diacyl-sn-glycerol + G13152 (R12702, EC 2.7.-.-). Catalysed by GPI ethanolamine phosphate transferase 2/3 subunit F: 108450759; ethanolamine phosphate transferase 2 subunit G: 108467234.

Methionine biosynthesis, aspartate => homoserine => methionine (module M00017, partly present):
Step 1: L-Aspartate <=> 4-Phospho-L-aspartate. Reaction R00480 (108457432, 108476875, 108465714, 108469815), as in step 1 of module M00527.
Step 2: 4-Phospho-L-aspartate <=> L-Aspartate 4-semialdehyde. Reaction R02291 (108461227, 108465202), as in step 2 of module M00527.
Step 3: L-Aspartate 4-semialdehyde <=> L-Homoserine. Reaction R01773 (108465714, 108469815), as in step 3 of module M00018. Alternatively: Reaction R01775 (108465714, 108469815), as in step 3 of module M00018.
Step 4: L-Homoserine <=> O-Succinyl-L-homoserine. Reaction R01777. No gene is listed for this step.
Step 5: O-Succinyl-L-homoserine <=> L-Cystathionine. O-Succinyl-L-homoserine + L-Cysteine <=> L-Cystathionine + Succinate (R03260, EC 2.5.1.48). Catalysed by cystathionine gamma-synthase: 108460914, 108487576.
Step 6: From the product of step 3: L-Homoserine <=> O-Phospho-L-homoserine. Reaction R01771 (108476016), as in step 4 of module M00018.
Step 7: O-Phospho-L-homoserine <=> L-Cystathionine. Reaction R13363. No gene is listed for this step.
Step 8: L-Cystathionine <=> L-Homocysteine. L-Cystathionine + H2O <=> L-Homocysteine + Ammonia + Pyruvate (R01286, EC 4.4.1.13). Catalysed by cysteine-S-conjugate beta-lyase: 108470475.
Step 9: L-Homocysteine <=> L-Methionine. 5-Methyltetrahydropteroyltri-L-glutamate + L-Homocysteine <=> Tetrahydropteroyltri-L-glutamate + L-Methionine (R04405, EC 2.1.1.14). Catalysed by 5-methyltetrahydropteroyltriglutamate--homocysteine methyltransferase: 108457383, 108460205, 108463815, 108464135, 108469615, 108473571.

Pimeloyl-ACP biosynthesis, BioC-BioH pathway, malonyl-ACP => pimeloyl-ACP (module M00572, partly present):
Step 1: Malonyl-[acyl-carrier protein] <=> Malonyl-[acp] methyl ester. Reaction R09543. No gene is listed for this step.
Step 2: Malonyl-[acp] methyl ester <=> 3-Ketoglutaryl-[acp] methyl ester. Malonyl-[acp] methyl ester + Malonyl-[acyl-carrier protein] <=> 3-Ketoglutaryl-[acp] methyl ester + CO2 + Acyl-carrier protein (R10115, EC 2.3.1.179). Catalysed by 3-oxoacyl-[acyl-carrier-protein] synthase II: 108453653, 108455058, 108457480, 108464305, 108467710, 108468888, 108473889, 108484080.
Step 3: 3-Ketoglutaryl-[acp] methyl ester <=> 3-Hydroxyglutaryl-[acp] methyl ester. 3-Ketoglutaryl-[acp] methyl ester + NADPH + H+ <=> 3-Hydroxyglutaryl-[acp] methyl ester + NADP+ (R10116, EC 1.1.1.100). Catalysed by 3-oxoacyl-[acyl-carrier protein] reductase: 108453871, 108472402, 108472719, 108474599, 108476884.
Step 4: 3-Hydroxyglutaryl-[acp] methyl ester <=> Enoylglutaryl-[acp] methyl ester. 3-Hydroxyglutaryl-[acp] methyl ester <=> Enoylglutaryl-[acp] methyl ester + H2O (R10117, EC 4.2.1.59). Catalysed by 3-hydroxyacyl-[acyl-carrier-protein] dehydratase: 108461370, 108487721.
Step 5: Enoylglutaryl-[acp] methyl ester <=> Glutaryl-[acp] methyl ester. Enoylglutaryl-[acp] methyl ester + NADPH + H+ <=> Glutaryl-[acp] methyl ester + NADP+ (R10118, EC 1.3.1.10). Catalysed by enoyl-[acyl-carrier protein] reductase I: 108450512, 108467560, 108486972.
Step 6: Glutaryl-[acp] methyl ester <=> 3-Ketopimeloyl-[acp] methyl ester. Glutaryl-[acp] methyl ester + Malonyl-[acyl-carrier protein] <=> 3-Ketopimeloyl-[acp] methyl ester + CO2 + Acyl-carrier protein (R10119, EC 2.3.1.179). Catalysed by 3-oxoacyl-[acyl-carrier-protein] synthase II: 108453653, 108455058, 108457480, 108464305, 108467710, 108468888, 108473889, 108484080.
Step 7: 3-Ketopimeloyl-[acp] methyl ester <=> 3-Hydroxypimeloyl-[acp] methyl ester. 3-Ketopimeloyl-[acp] methyl ester + NADPH + H+ <=> 3-Hydroxypimeloyl-[acp] methyl ester + NADP+ (R10120, EC 1.1.1.100). Catalysed by 3-oxoacyl-[acyl-carrier protein] reductase: 108453871, 108472402, 108472719, 108474599, 108476884.
Step 8: 3-Hydroxypimeloyl-[acp] methyl ester <=> Enoylpimeloyl-[acp] methyl ester. 3-Hydroxypimeloyl-[acp] methyl ester <=> Enoylpimeloyl-[acp] methyl ester + H2O (R10121, EC 4.2.1.59). Catalysed by 3-hydroxyacyl-[acyl-carrier-protein] dehydratase: 108461370, 108487721.
Step 9: Enoylpimeloyl-[acp] methyl ester <=> Pimeloyl-[acyl-carrier protein] methyl ester. Enoylpimeloyl-[acp] methyl ester + NADPH + H+ <=> Pimeloyl-[acyl-carrier protein] methyl ester + NADP+ (R10122, EC 1.3.1.10). Catalysed by enoyl-[acyl-carrier protein] reductase I: 108450512, 108467560, 108486972.
Step 10: Pimeloyl-[acyl-carrier protein] methyl ester <=> Pimeloyl-[acyl-carrier protein]. Reaction R09725. No gene is listed for this step.

Heme biosynthesis, bacteria, glutamyl-tRNA => coproporphyrin III => heme (module M00926, partly present):
Step 1: L-Glutamyl-tRNA(Glu) <=> (S)-4-Amino-5-oxopentanoate. Reaction R04109 (108449948, 108453608), as in step 2 of module M00121.
Step 2: (S)-4-Amino-5-oxopentanoate <=> 5-Aminolevulinate. Reaction R02272 (108456175, 108457684), as in step 3 of module M00121.
Step 3: 5-Aminolevulinate <=> Porphobilinogen. Reaction R00036 (108453096), as in step 4 of module M00121.
Step 4: Porphobilinogen <=> Hydroxymethylbilane. Reaction R00084 (108458374, 108474511), as in step 5 of module M00121.
Step 5: Hydroxymethylbilane <=> Uroporphyrinogen III. Reaction R03165 (108453338), as in step 6 of module M00121.
Step 6: Uroporphyrinogen III <=> Coproporphyrinogen III. Reaction R03197 (108450158, 108453099), as in step 7 of module M00121.
Step 7: Coproporphyrinogen III <=> Coproporphyrin III. Coproporphyrinogen III + 3 Oxygen <=> Coproporphyrin III + 3 Hydrogen peroxide (R04178, EC 1.3.3.15). Catalysed by protoporphyrinogen/coproporphyrinogen III oxidase: 108460332, 108474049.
Step 8: Coproporphyrin III <=> Fe-coproporphyrin III. Fe-coproporphyrin III + 2 H+ <=> Coproporphyrin III + Fe2+ (R11329, EC 4.99.1.9). Catalysed by protoporphyrin/coproporphyrin ferrochelatase: 108460740, 108469898, 108473719.
Step 9: Fe-coproporphyrin III <=> Heme. Reaction R11522. No gene is listed for this step.
